Cofactor and Prosthetic Group Biosynthesis in Pseudomonas putida KT2440
Subsystem of cdm-no_metals_controlContext_Model (extrevaro/e-merlin), a genome-scale metabolic model of Pseudomonas putida KT2440. It holds 150 reactions and 144 genes.
The model file names no subsystems; reactions are grouped by the subsystem or pathway that their identifiers have in BiGG, VMH, KEGG or MetaCyc, so a group may be only a fragment of its pathway.

1. Acyl-carrier protein synthase (ACPS1), EC 2.7.8.7
   Apoprotein + CoA -> Acyl carrier protein + H+ + Adenosine 3',5'-bisphosphate  (cytosol)
   Genes: PP_1183

2. 4-amino-2-methyl-5-phosphomethylpyrimidine synthetase (AMPMS2)
   5-amino-1-(5-phospho-D-ribosyl)imidazole + H2O + NAD+ -> 4-Amino-2-methyl-5-phosphomethylpyrimidine + 2 Formate + 3 H+ + NADH  (cytosol)
   Genes: PP_4922

3. Phosphomethylpyrimidine kinase (PMPK), EC 2.7.4.7
   4-Amino-2-methyl-5-phosphomethylpyrimidine + ATP C10H12N5O13P3 -> 2-Methyl-4-amino-5-hydroxymethylpyrimidine diphosphate + ADP C10H12N5O10P2  (cytosol)
   Genes: PP_4782

4. Thiamine-phosphate diphosphorylase (TMPPP), EC 2.5.1.3
   2-Methyl-4-amino-5-hydroxymethylpyrimidine diphosphate + 4-Methyl-5-(2-phosphoethyl)-thiazole + H+ -> Diphosphate + Thiamin monophosphate  (cytosol)
   Genes: PP_4783

5. Thiamine-phosphate kinase (TMPK), EC 2.7.4.16
   ATP C10H12N5O13P3 + Thiamin monophosphate -> ADP C10H12N5O10P2 + Thiamine diphosphate  (cytosol)
   Genes: PP_0519

6. Thiamin pyrophosphatase (TDP), EC 3.6.1, 3.6.1.-, 3.6.1.15
   H2O + Thiamine diphosphate -> H+ + Phosphate + Thiamin monophosphate  (cytosol)
   Genes: PP_5100

7. L-aspartate oxidase (ASPO3)
   L-Aspartate + Ubiquinone-8 -> H+ + Iminoaspartate + Ubiquinol-8  (cytosol)
   Genes: PP_1426

8. Quinolinate synthase (QULNS), EC 2.5.1.72
   Dihydroxyacetone phosphate + Iminoaspartate -> 2 H2O + Phosphate + Quinolinate  (cytosol)
   Genes: PP_1231

9. Nicotinate-nucleotide diphosphorylase (carboxylating) (NNDPR), EC 2.4.2.19
   2 H+ + 5-Phospho-alpha-D-ribose 1-diphosphate + Quinolinate -> CO2 + Nicotinate D-ribonucleotide + Diphosphate  (cytosol)
   Genes: PP_0787

10. Nicotinate-nucleotide dimethylbenzimidazole phosphoribosyltransferase (NNDMBRT), EC 2.4.2.21
   5,6-Dimethylbenzimidazole + Nicotinate D-ribonucleotide -> N1-(5-Phospho-alpha-D-ribosyl)-5,6-dimethylbenzimidazole + H+ + Nicotinate  (cytosol)
   Genes: PP_1679

11. Alpha-ribazole 5-phosphate phosphatase (RZ5PP), EC 3.1.3.73
   N1-(5-Phospho-alpha-D-ribosyl)-5,6-dimethylbenzimidazole + H2O -> Phosphate + N1-(alpha-D-ribosyl)-5,6-dimethylbenzimidazole  (cytosol)
   Genes: PP_1680

12. Adenosylcobalamin 5'-phosphate synthase (ADOCBLS), EC 2.7.8.26
   Adenosine-GDP-cobinamide + N1-(alpha-D-ribosyl)-5,6-dimethylbenzimidazole -> Adenosylcobalamin + H+ + GMP C10H12N5O8P  (cytosol)
   Genes: PP_1681

13. Cob(I)alamin adenosyltransferase (CBLAT), EC 2.5.1.17
   ATP C10H12N5O13P3 + Cob(I)alamin + H+ <-> Adenosylcobalamin + Inorganic triphosphate  (cytosol)
   Genes: PP_1672

14. Cobinamide adenyltransferase (CBIAT), EC 2.5.1.17
   ATP C10H12N5O13P3 + Cobinamide + H+ <-> Adenosyl cobinamide + Inorganic triphosphate  (cytosol)
   Genes: PP_1672

15. Adenosyl cobinamide kinase (ADOCBIK), EC 2.7.1.156
   Adenosyl cobinamide + ATP C10H12N5O13P3 -> Adenosyl cobinamide phosphate + ADP C10H12N5O10P2 + H+  (cytosol)
   Genes: PP_1678

16. Adenosyl cobinamide phosphate guanyltransferase (ACBIPGT), EC 2.7.7.62
   Adenosyl cobinamide phosphate + H+ + GTP C10H12N5O14P3 -> Adenosine-GDP-cobinamide + Diphosphate  (cytosol)
   Genes: PP_1678

17. Nicotinic acid mononucleotide pyrophosphorylase (NAMNPP), EC 6.3.4.21
   ATP C10H12N5O13P3 + H2O + Nicotinate + 5-Phospho-alpha-D-ribose 1-diphosphate -> ADP C10H12N5O10P2 + Nicotinate D-ribonucleotide + Phosphate + Diphosphate  (cytosol)
   Genes: PP_4868

18. L-aspartate oxidase (ASPO5), EC 1.5.99
   L-Aspartate + Fumarate -> H+ + Iminoaspartate + Succinate  (cytosol)
   Genes: PP_1426

19. L-aspartate oxidase (ASPO6), EC 1.4.3.16
   L-Aspartate + O2 -> H+ + Hydrogen peroxide + Iminoaspartate  (cytosol)
   Genes: PP_1426

20. Formaldehyde dehydrogenase (FALDH2), EC 1.1.1, 1.1.1.284
   Hydroxymethylglutathione + NAD+ <-> S-Formylglutathione + H+ + NADH  (cytosol)
   Genes: PP_1616

21. S-Formylglutathione hydralase (SFGTHi), EC 3.1.2.12
   S-Formylglutathione + H2O -> Formate + H+ + Reduced glutathione  (cytosol)
   Genes: PP_1617

22. Glutathione oxidoreductase (GTHOr), EC 1.8.1.7
   H+ + Oxidized glutathione + NADPH <-> 2 Reduced glutathione + NADP+  (cytosol)
   Genes: PP_3819

23. GDP diphosphokinase (GDPDPK), EC 2.7.6.5
   ATP C10H12N5O13P3 + GDP C10H12N5O11P2 -> AMP C10H12N5O7P + H+ + Guanosine 3',5'-bis(diphosphate)  (cytosol)
   Genes: PP_1656 or PP_5302

24. Guanosine-3',5'-bis(diphosphate) 3'-diphosphatase (PPGPPDP), EC 3.1.7.2
   H2O + Guanosine 3',5'-bis(diphosphate) -> GDP C10H12N5O11P2 + Diphosphate  (cytosol)
   Genes: PP_5302

25. Glutathione hydralase (periplasmic) (GTHRDHpp), EC 3.4.19, 3.4.19.13
   Reduced glutathione + H2O -> Cys Gly C5H10N2O3S + L-Glutamate  (periplasm)
   Genes: PP_3535 or PP_4659

26. Glutathione synthetase (GTHS), EC 6.3.2.3
   ATP C10H12N5O13P3 + Gamma-L-Glutamyl-L-cysteine + Glycine -> ADP C10H12N5O10P2 + H+ + Reduced glutathione + Phosphate  (cytosol)
   Genes: PP_4993

27. GTP cyclohydrolase I (GTPCI), EC 3.5.4.16
   GTP C10H12N5O14P3 + H2O -> 2-Amino-4-hydroxy-6-(erythro-1,2,3-trihydroxypropyl)dihydropteridine triphosphate + Formate + H+  (cytosol)
   Genes: PP_1823 or PP_2512 or PP_3324

28. 6-carboxy-5,6,7,8-tetrahydropterin synthase (CPH4S), EC 4.1.2.50
   2-Amino-4-hydroxy-6-(erythro-1,2,3-trihydroxypropyl)dihydropteridine triphosphate + H2O -> Acetaldehyde + 6-carboxy-5,6,7,8-tetrahydropterin + H+ + Inorganic triphosphate  (cytosol)
   Genes: PP_2341

29. 7-deaza-7-carboxyguanine synthase (CDGS), EC 4.3.99.3
   6-carboxy-5,6,7,8-tetrahydropterin + H+ -> 7-deaza-7-carboxyguanine + Ammonium  (cytosol)
   Genes: PP_1225

30. 7-cyano-7-carbaguanine synthase (CCGS), EC 6.3.4.20
   ATP C10H12N5O13P3 + 7-deaza-7-carboxyguanine + Ammonium -> ADP C10H12N5O10P2 + H+ + H2O + Phosphate + 7-cyano-7-carbaguanine  (cytosol)
   Genes: PP_1226

31. 7-cyano-7-deazaguanine reductase (CDGR), EC 1.7.1.13
   3 H+ + 2 NADPH + 7-cyano-7-carbaguanine -> 2 NADP+ + 7-aminomethyl-7-deazaguanine  (cytosol)
   Genes: PP_2160

32. Dihydroneopterin triphosphate pyrophosphatase (DNTPPA), EC 3.6.1.67
   2-Amino-4-hydroxy-6-(erythro-1,2,3-trihydroxypropyl)dihydropteridine triphosphate + H2O -> Dihydroneopterin monophosphate + H+ + Diphosphate  (cytosol)

33. Dihydroneopterin monophosphate dephosphorylase (DNMPPA), EC 3.6.1, 3.6.1.-
   Dihydroneopterin monophosphate + H2O -> Dihydroneopterin + Phosphate  (cytosol)

34. Dihydroneopterin epimerase (DHNPTE)
   Dihydroneopterin <-> Dihydromonapterin  (cytosol)
   Genes: PP_0392

35. Dihydromonapterin reductase (DHMPTR)
   Dihydromonapterin + H+ + NADPH -> NADP+ + Tetrahydromonapterin  (cytosol)
   Genes: PP_4632

36. GTP cyclohydrolase II (25drapp) (GTPCII2), EC 3.5.4.25
   GTP C10H12N5O14P3 + 3 H2O -> 2,5-Diamino-6-(ribosylamino)-4-(3H)-pyrimidinone 5'-phosphate + Formate + 2 H+ + Diphosphate  (cytosol)
   Genes: PP_0516 or PP_0522 or PP_3813

37. Diaminohydroxyphosphoribosylaminopryrimidine deaminase (25drapp) (DHPPDA2), EC 3.5.4.26
   2,5-Diamino-6-(ribosylamino)-4-(3H)-pyrimidinone 5'-phosphate + H+ + H2O -> 5-Amino-6-(5'-phosphoribosylamino)uracil + Ammonium  (cytosol)
   Genes: PP_0514

38. 5-amino-6-(5-phosphoribosylamino)uracil reductase (APRAUR), EC 1.1.1.193
   5-Amino-6-(5'-phosphoribosylamino)uracil + H+ + NADPH -> 5-Amino-6-(5'-phosphoribitylamino)uracil + NADP+  (cytosol)
   Genes: PP_0514

39. Pyrimidine phosphatase (PMDPHT), EC 3.1.3.-, 3.1.3.104
   5-Amino-6-(5'-phosphoribitylamino)uracil + H2O -> 4-(1-D-Ribitylamino)-5-aminouracil + Phosphate  (cytosol)

40. Riboflavin synthase (RBFSa), EC 2.5.1.78, 2.5.1.9
   4-(1-D-Ribitylamino)-5-aminouracil + 3,4-dihydroxy-2-butanone 4-phosphate -> 6,7-Dimethyl-8-(1-D-ribityl)lumazine + 2 H2O + Phosphate  (cytosol)
   Genes: PP_0515 or PP_2916

41. Riboflavin synthase (RBFSb), EC 2.5.1.9
   2 6,7-Dimethyl-8-(1-D-ribityl)lumazine -> 4-(1-D-Ribitylamino)-5-aminouracil + Riboflavin C17H20N4O6  (cytosol)
   Genes: PP_0517

42. Riboflavin kinase (RBFK), EC 2.7.1.26
   ATP C10H12N5O13P3 + Riboflavin C17H20N4O6 -> ADP C10H12N5O10P2 + FMN C17H19N4O9P + H+  (cytosol)
   Genes: PP_0602

43. FMN adenylyltransferase (FMNAT), EC 2.7.7.2
   ATP C10H12N5O13P3 + FMN C17H19N4O9P + H+ -> FAD + Diphosphate  (cytosol)
   Genes: PP_0602

44. FMN reductase (FMNRx), EC 1.5.1.-, 1.5.1.36, 1.5.1.39
   FMN C17H19N4O9P + H+ + NADH -> Reduced FMN + NAD+  (cytosol)
   Genes: PP_2764 or PP_4646

45. GTP diphosphokinase (GTPDPK), EC 2.7.6.5
   ATP C10H12N5O13P3 + GTP C10H12N5O14P3 -> AMP C10H12N5O7P + Guanosine 3'-diphosphate 5'-triphosphate + H+  (cytosol)
   Genes: PP_1656

46. Guanosine 3'-diphosphate 5'-triphosphate 3'-diphosphatase (GDPTPDP), EC 3.1.7.2
   Guanosine 3'-diphosphate 5'-triphosphate + H2O -> GTP C10H12N5O14P3 + Diphosphate  (cytosol)
   Genes: PP_5302

47. Guanosine-5'-triphosphate,3'-diphosphate diphosphatase (GTPDPDP), EC 3.6.1.11, 3.6.1.40
   Guanosine 3'-diphosphate 5'-triphosphate + H2O -> H+ + Phosphate + Guanosine 3',5'-bis(diphosphate)  (cytosol)
   Genes: PP_5216

48. Hydroxymethylpyrimidine kinase (ATP) (HMPK1), EC 2.7.1.49
   4-Amino-5-hydroxymethyl-2-methylpyrimidine + ATP C10H12N5O13P3 -> 4-Amino-2-methyl-5-phosphomethylpyrimidine + ADP C10H12N5O10P2 + H+  (cytosol)
   Genes: PP_4782

49. ISC [4Fe-4S] Transfer (I4FE4ST)
   4 H+ + IscU with bound [4Fe-4S] cluster -> [4Fe-4S] iron-sulfur cluster + IscU scaffold protein  (cytosol)
   Genes: PP_0843 and PP_0844

50. Lipoate synthase (LIPOS)
   [4Fe-4S] iron-sulfur cluster + 2 S-Adenosyl-L-methionine + H+ + NAD+ + Octanoate (protein bound) -> [2Fe-2S] iron-sulfur cluster + 2 5'-Deoxyadenosine + 2 Fe2+ + Lipoate (protein bound) + 2 L-Methionine + NADH  (cytosol)
   Genes: PP_4800

51. Biotin synthase (BTS5)
   [2Fe-2S] iron-sulfur cluster + S-Adenosyl-L-methionine + Dethiobiotin -> [2Fe-1S] desulfurated iron-sulfur cluster + Biotin + 5'-Deoxyadenosine + H+ + L-Methionine  (cytosol)
   Genes: PP_0362

52. ISC [2Fe-2S] regeneration (I2FE2SR)
   [2Fe-1S] desulfurated iron-sulfur cluster + IscS with bound sulfur + IscU scaffold protein -> 4 H+ + IscS sulfur acceptor protein + IscU with bound [2Fe-2S] cluster  (cytosol)
   Genes: (PP_0842 and PP_0843) or (PP_0843 and PP_2435)

53. ISC Cysteine desulfuration (ICYSDS)
   L-Cysteine + IscS sulfur acceptor protein -> L-Alanine + IscS with bound sulfur  (cytosol)
   Genes: PP_0842 or PP_2435

54. 8-amino-7-oxononanoate synthase (AOXSr2), EC 2.3.1.47
   L-Alanine + Pimeloyl-[acyl-carrier protein] -> 8-Amino-7-oxononanoate + Acyl carrier protein + CO2  (cytosol)
   Genes: PP_0363

55. Adenosylmethionine-8-amino-7-oxononanoate transaminase (AMAOTr), EC 2.6.1.62
   8-Amino-7-oxononanoate + S-Adenosyl-L-methionine <-> S-Adenosyl-4-methylthio-2-oxobutanoate + 7,8-Diaminononanoate  (cytosol)
   Genes: PP_4984

56. Dethiobiotin synthase (DBTS), EC 6.3.3.3
   ATP C10H12N5O13P3 + CO2 + 7,8-Diaminononanoate -> ADP C10H12N5O10P2 + Dethiobiotin + 3 H+ + Phosphate  (cytosol)
   Genes: PP_0366

57. MoaD sulfuration (nadh, assumed) (MOADSUx)
   IscS with bound sulfur + MoaD Protein with bound AMP + NADH -> AMP C10H12N5O7P + IscS sulfur acceptor protein + MoaD Protein with thiocarboxylate + NAD+  (cytosol)
   Genes: (PP_0842 and PP_1293) or (PP_1293 and PP_2435)

58. Molybdopterin synthase (MPTS)
   Cyclic pyranopterin monophosphate + Copper + 2 MoaD Protein with thiocarboxylate -> 5 H+ + 2 MoaD Protein with carboxylate + Molybdopterin  (cytosol)
   Genes: PP_1293 and PP_1294

59. Molybdopterin synthase sulfurylase (MPTSS)
   ATP C10H12N5O13P3 + H+ + MoaD Protein with carboxylate -> MoaD Protein with bound AMP + Diphosphate  (cytosol)
   Genes: PP_0735

60. Molybdopterin adenylyltransferase (MPTAT), EC 2.7.7.75
   ATP C10H12N5O13P3 + H+ + Molybdopterin -> Adenylated molybdopterin + Diphosphate  (cytosol)
   Genes: PP_2122 or PP_4600

61. Molybdenum cofactor synthase (MOCOS)
   2 H+ + Molybdate + Adenylated molybdopterin -> AMP C10H12N5O7P + Copper + H2O + Molybdenum cofactor  (cytosol)
   Genes: PP_2123

62. Molybdopterin guanine dinucleotide synthase (MOGDS)
   H+ + GTP C10H12N5O14P3 + Molybdenum cofactor -> Molybdopterin guanine dinucleotide + Diphosphate  (cytosol)
   Genes: PP_3457

63. Bis-molybdenum cofactor synthase (BMOCOS)
   Molybdenum cofactor + Adenylated molybdopterin -> AMP C10H12N5O7P + Bis-molybdenum cofactor + Copper  (cytosol)
   Genes: PP_2123

64. Bis-molybdopterin guanine dinucleotide synthase (single GDP) (BMOGDS1)
   Bis-molybdenum cofactor + H+ + GTP C10H12N5O14P3 -> Bis-molybdopterin mono-guanine dinucleotide + Diphosphate  (cytosol)
   Genes: PP_3457

65. Bis-molybdopterin guanine dinucleotide synthase (BMOGDS2)
   Bis-molybdopterin mono-guanine dinucleotide + H+ + GTP C10H12N5O14P3 -> Bis-molybdopterin guanine dinucleotide + Diphosphate  (cytosol)
   Genes: PP_3457

66. Tungsten pterin cofactor synthase (WCOS)
   2 H+ + Adenylated molybdopterin + Tungstate -> AMP C10H12N5O7P + Copper + H2O + Tungsten binding cofactor  (cytosol)
   Genes: PP_2123

67. Tungsten bispterin cofactor synthase (BWCOS)
   Adenylated molybdopterin + Tungsten binding cofactor -> AMP C10H12N5O7P + Tungsten bispterin cofactor + Copper  (cytosol)
   Genes: PP_2123

68. Tungsten bispterin guanine dinucleotide synthase (single GDP) (BWCOGDS1)
   Tungsten bispterin cofactor + H+ + GTP C10H12N5O14P3 -> Tungsten bispterin cofactor mono-guanine dinucleotide + Diphosphate  (cytosol)
   Genes: PP_3457

69. Tungsten bispterin guanine dinucleotide synthase (BWCOGDS2)
   Tungsten bispterin cofactor mono-guanine dinucleotide + H+ + GTP C10H12N5O14P3 -> Tungsten bispterin cofactor guanine dinucleotide + Diphosphate  (cytosol)
   Genes: PP_3457

70. ISC [2Fe-2S] Transfer (I2FE2ST)
   4 H+ + IscU with bound [2Fe-2S] cluster -> [2Fe-2S] iron-sulfur cluster + IscU scaffold protein  (cytosol)
   Genes: PP_0843 and PP_0844

71. 5'-deoxyadenosine nuclosidase (5DOAN)
   5'-Deoxyadenosine + H2O -> 5'-deoxyribose + Adenine  (cytosol)

72. Ferrochelatase (FCLT), EC 4.99.1.1
   Fe2+ + Protoporphyrin -> 2 H+ + Protoheme C34H30FeN4O4  (cytosol)
   Genes: PP_0744

73. Heme O synthase (HEMEOS), EC 2.5.1.-
   Farnesyl diphosphate + H2O + Protoheme C34H30FeN4O4 -> Heme O C49H56FeN4O5 + Diphosphate  (cytosol)
   Genes: PP_0110 or PP_0816

74. Sirohydrochlorin ferrochelatase (SHCHF), EC 4.99.1.4
   Fe2+ + Sirohydrochlorin -> 3 H+ + Siroheme C42H36FeN4O16  (cytosol)
   Genes: PP_3999

75. Lipoyl(octanoyl) transferase (LIPOCT)
   H+ + Octanoyl-ACP (n-C8:0ACP) -> Acyl carrier protein + Octanoate (protein bound)  (cytosol)
   Genes: PP_4801

76. Malonyl-CoA methyltransferase (MALCOAMT)
   S-Adenosyl-L-methionine + Malonyl CoA C24H33N7O19P3S -> S-Adenosyl-L-homocysteine + Malonyl-CoA methyl ester  (cytosol)
   Genes: PP_0365

77. 3-Oxo-glutaryl-[ACP] methyl ester synthase (OGMEACPS)
   H+ + Malonyl-CoA methyl ester + Malonyl-[acyl-carrier protein] -> CO2 + CoA + 3-Oxo-glutaryl-[acyl-carrier protein] methyl ester  (cytosol)
   Genes: PP_4379 or PP_4545

78. 3-Oxo-glutaryl-[ACP] methyl ester reductase (OGMEACPR)
   H+ + NADPH + 3-Oxo-glutaryl-[acyl-carrier protein] methyl ester -> 3-Hydroxyglutaryl-[acyl-carrier protein] methyl ester + NADP+  (cytosol)
   Genes: PP_1914

79. 3-Oxo-glutaryl-[ACP] methyl ester dehydratase (OGMEACPD), EC 4.2.1.59
   3-Hydroxyglutaryl-[acyl-carrier protein] methyl ester -> Enoylglutaryl-[acyl-carrier protein] methyl ester + H2O  (cytosol)
   Genes: PP_1602

80. Enoylglutaryl-[ACP] methyl ester reductase (EGMEACPR), EC 1.3.1.10
   Enoylglutaryl-[acyl-carrier protein] methyl ester + H+ + NADPH -> Glutaryl-[acyl-carrier protein] methyl ester + NADP+  (cytosol)

81. 3-Oxo-pimeloyl-[ACP] methyl ester synthase (OPMEACPS)
   H+ + Glutaryl-[acyl-carrier protein] methyl ester + Malonyl-[acyl-carrier protein] -> Acyl carrier protein + CO2 + 3-Oxo-pimeloyl-[acyl-carrier protein] methyl ester  (cytosol)
   Genes: PP_4175

82. 3-Oxo-pimeloyl-[ACP] methyl ester reductase (OPMEACPR)
   H+ + NADPH + 3-Oxo-pimeloyl-[acyl-carrier protein] methyl ester -> 3-Hydroxypimeloyl-[acyl-carrier protein] methyl ester + NADP+  (cytosol)
   Genes: PP_1914

83. 3-Oxo-pimeloyl-[ACP] methyl ester dehydratase (OPMEACPD), EC 4.2.1.59
   3-Hydroxypimeloyl-[acyl-carrier protein] methyl ester -> Enoylpimeloyl-[acyl-carrier protein] methyl ester + H2O  (cytosol)
   Genes: PP_1602

84. Enoylpimeloyl-[ACP] methyl ester reductase (EPMEACPR), EC 1.3.1.10
   Enoylpimeloyl-[acyl-carrier protein] methyl ester + H+ + NADPH -> NADP+ + Pimeloyl-[acyl-carrier protein] methyl ester  (cytosol)

85. Pimeloyl-[ACP] methyl ester esterase (PMEACPE), EC 3.1.1.85
   H2O + Pimeloyl-[acyl-carrier protein] methyl ester -> Methanol + Pimeloyl-[acyl-carrier protein]  (cytosol)
   Genes: PP_0364

86. 2C-methyl-D-erythritol 2,4 cyclodiphosphate dehydratase (MECDPDH5)
   2-C-methyl-D-erythritol 2,4-cyclodiphosphate + 2 Flavodoxin reduced + H+ -> 2 Flavodoxin semi oxidized + 1-hydroxy-2-methyl-2-(E)-butenyl 4-diphosphate + H2O  (cytosol)
   Genes: PP_0853 and PP_1625

87. 1-hydroxy-2-methyl-2-(E)-butenyl 4-diphosphate reductase (dmpp) (DMPPS), EC 1.17.1.2
   H+ + 1-hydroxy-2-methyl-2-(E)-butenyl 4-diphosphate + NADH -> Dimethylallyl diphosphate + H2O + NAD+  (cytosol)
   Genes: PP_0606

88. Dimethylallyltranstransferase (DMATT), EC 2.5.1.1
   Dimethylallyl diphosphate + Isopentenyl diphosphate -> Geranyl diphosphate + Diphosphate  (cytosol)
   Genes: PP_0528

89. Geranyltranstransferase (GRTT), EC 2.5.1.10
   Isopentenyl diphosphate + Geranyl diphosphate -> Farnesyl diphosphate + Diphosphate  (cytosol)
   Genes: PP_0528

90. Octaprenyl pyrophosphate synthase (OCTDPS), EC 2.5.1.90
   Farnesyl diphosphate + 5 Isopentenyl diphosphate -> All-trans-Octaprenyl diphosphate + 5 Diphosphate  (cytosol)
   Genes: PP_0687

91. Hydroxybenzoate octaprenyltransferase (HBZOPT), EC 2.5.1.39
   4-Hydroxybenzoate + All-trans-Octaprenyl diphosphate -> 3-Octaprenyl-4-hydroxybenzoate + Diphosphate  (cytosol)
   Genes: PP_5318

92. Octaprenyl-hydroxybenzoate decarboxylase (OPHBDC), EC 4.1.1.98
   3-Octaprenyl-4-hydroxybenzoate + H+ -> 2-Octaprenylphenol + CO2  (cytosol)
   Genes: PP_0548 or PP_5213

93. 2-Octaprenylphenol hydroxylase (OPHHX)
   2-Octaprenylphenol + 0.5 O2 -> 2-Octaprenyl-6-hydroxyphenol  (cytosol)
   Genes: PP_5013

94. 2-octaprenyl-6-hydroxyphenol methylase (OHPHM), EC 2.1.1.222
   2-Octaprenyl-6-hydroxyphenol + S-Adenosyl-L-methionine -> 2-Octaprenyl-6-methoxyphenol + S-Adenosyl-L-homocysteine + H+  (cytosol)
   Genes: PP_1765

95. 2-octaprenyl-6-methoxyphenol hydroxylase (OMPHHX)
   2-Octaprenyl-6-methoxyphenol + 0.5 O2 -> 2-Octaprenyl-6-methoxy-1,4-benzoquinol  (cytosol)
   Genes: PP_5199

96. 2-Octaprenyl-6-methoxy-benzoquinol methylase (OMBZLM), EC 2.1.1.201
   2-Octaprenyl-6-methoxy-1,4-benzoquinol + S-Adenosyl-L-methionine -> 2-Octaprenyl-3-methyl-6-methoxy- 1,4-benzoquinol + S-Adenosyl-L-homocysteine + H+  (cytosol)
   Genes: PP_5011

97. 2-Octaprenyl-3-methyl-6-methoxy-1,4-benzoquinol hydroxylase (OMMBLHX)
   2-Octaprenyl-3-methyl-6-methoxy- 1,4-benzoquinol + 0.5 O2 -> 2-Octaprenyl-3-methyl-5-hydroxy-6-methoxy-1,4-benzoquinol  (cytosol)
   Genes: PP_0427 or PP_5197

98. 3-Dimethylubiquinonol 3-methyltransferase (DMQMT), EC 2.1.1.64
   2-Octaprenyl-3-methyl-5-hydroxy-6-methoxy-1,4-benzoquinol + S-Adenosyl-L-methionine -> S-Adenosyl-L-homocysteine + H+ + Ubiquinol-8  (cytosol)
   Genes: PP_1765

99. Undecaprenyl diphosphate synthase (UDCPDPS), EC 2.5.1, 2.5.1.31, 2.5.1.
   Farnesyl diphosphate + 8 Isopentenyl diphosphate -> 8 Diphosphate + Undecaprenyl diphosphate  (cytosol)
   Genes: PP_1595

100. Isopentenyl-diphosphate D-isomerase (IPDDI), EC 5.3.3.2
   Isopentenyl diphosphate <-> Dimethylallyl diphosphate  (cytosol)
   Genes: PP_0565

101. 1-hydroxy-2-methyl-2-(E)-butenyl 4-diphosphate reductase (ipdp) (IPDPS), EC 1.17.1.2
   H+ + 1-hydroxy-2-methyl-2-(E)-butenyl 4-diphosphate + NADH -> Isopentenyl diphosphate + H2O + NAD+  (cytosol)
   Genes: PP_0606

102. 3-methyl-2-oxobutanoate hydroxymethyltransferase (MOHMT), EC 2.1.2.11
   3-Methyl-2-oxobutanoate + H2O + 5,10-Methylenetetrahydrofolate -> 2-Dehydropantoate + 5,6,7,8-Tetrahydrofolate  (cytosol)
   Genes: PP_4699

103. 2-dehydropantoate 2-reductase (DPR), EC 1.1.1.169
   2-Dehydropantoate + H+ + NADPH -> NADP+ + (R)-Pantoate  (cytosol)
   Genes: PP_1351 or PP_2325 or PP_2998

104. Pantothenate synthase (PANTS), EC 6.3.2.1
   ATP C10H12N5O13P3 + Beta-Alanine + (R)-Pantoate -> AMP C10H12N5O7P + H+ + (R)-Pantothenate + Diphosphate  (cytosol)
   Genes: PP_4700

105. Pantothenate kinase (PNTK), EC 2.7.1.33
   ATP C10H12N5O13P3 + (R)-Pantothenate -> D-4'-Phosphopantothenate + ADP C10H12N5O10P2 + H+  (cytosol)
   Genes: PP_0438

106. Phosphopantothenate-cysteine ligase (PPNCL2), EC 6.3.2.5
   D-4'-Phosphopantothenate + L-Cysteine + CTP C9H12N3O14P3 -> N-((R)-4-Phosphopantothenoyl)-L-cysteine + CMP C9H12N3O8P + H+ + Diphosphate  (cytosol)
   Genes: PP_5285

107. Phosphopantothenoylcysteine decarboxylase (PPCDC), EC 4.1.1.36
   N-((R)-4-Phosphopantothenoyl)-L-cysteine + H+ -> CO2 + Pantetheine 4'-phosphate  (cytosol)
   Genes: PP_5285

108. Pantetheine-phosphate adenylyltransferase (PTPATi), EC 2.7.7.3
   ATP C10H12N5O13P3 + H+ + Pantetheine 4'-phosphate -> Dephospho-CoA + Diphosphate  (cytosol)
   Genes: PP_5123

109. Dephospho-CoA kinase (DPCOAK), EC 2.7.1.24
   ATP C10H12N5O13P3 + Dephospho-CoA -> ADP C10H12N5O10P2 + CoA + H+  (cytosol)
   Genes: PP_0631

110. Dihydrofolate reductase (DHFR), EC 1.5.1.3
   7,8-Dihydrofolate + H+ + NADPH <-> NADP+ + 5,6,7,8-Tetrahydrofolate  (cytosol)
   Genes: PP_5132

111. NAD diphosphatase (NADDP), EC 3.6.1.22, 3.6.1.9
   H2O + NAD+ -> AMP C10H12N5O7P + 2 H+ + NMN C11H14N2O8P  (cytosol)
   Genes: PP_4029

112. Nicotinamide-nucleotide adenylyltransferase (NMNAT), EC 2.7.7.1, 2.7.7.18
   ATP C10H12N5O13P3 + H+ + NMN C11H14N2O8P -> NAD+ + Diphosphate  (cytosol)
   Genes: PP_4810

113. Nicotinamide-nucleotide amidase (NMNDA), EC 3.5.1.42
   H2O + NMN C11H14N2O8P -> Nicotinate D-ribonucleotide + Ammonium  (cytosol)
   Genes: PP_1628

114. NMN nucleosidase (NMNN), EC 3.2.2.14
   H2O + NMN C11H14N2O8P -> H+ + Nicotinamide + Alpha-D-Ribose 5-phosphate  (cytosol)
   Genes: PP_2460

115. NAD kinase (NADK), EC 2.7.1.23
   ATP C10H12N5O13P3 + NAD+ -> ADP C10H12N5O10P2 + H+ + NADP+  (cytosol)
   Genes: PP_2012

116. NAD synthase (nh3) (NADS1), EC 6.3.1.5, 6.3.5.1
   ATP C10H12N5O13P3 + Deamino-NAD+ + Ammonium -> AMP C10H12N5O7P + H+ + NAD+ + Diphosphate  (cytosol)
   Genes: PP_4869

117. Pyridoxamine kinase (PYDAMK), EC 2.7.1.35
   ATP C10H12N5O13P3 + Pyridoxamine -> ADP C10H12N5O10P2 + H+ + Pyridoxamine 5'-phosphate  (cytosol)
   Genes: PP_5357

118. Pyridoxal kinase (PYDXK), EC 2.7.1.35
   ATP C10H12N5O13P3 + Pyridoxal -> ADP C10H12N5O10P2 + H+ + Pyridoxal 5'-phosphate  (cytosol)
   Genes: PP_5357

119. Pyridoxine kinase (PYDXNK), EC 2.7.1.35
   ATP C10H12N5O13P3 + Pyridoxine -> ADP C10H12N5O10P2 + H+ + Pyridoxine 5'-phosphate  (cytosol)
   Genes: PP_5357

120. Pyridoxine 5'-phosphate oxidase (PDX5POi), EC 1.4.3.5
   O2 + Pyridoxine 5'-phosphate -> Hydrogen peroxide + Pyridoxal 5'-phosphate  (cytosol)
   Genes: PP_1129

121. SUF Cysteine desulfuration (SCYSDS)
   L-Cysteine + SufSE sulfur acceptor complex -> L-Alanine + SufSE with bound sulfur  (cytosol)
   Genes: PP_1528 and PP_1529

122. 4-amino-4-deoxychorismate synthase (ADCS), EC 2.6.1.85
   Chorismate + L-Glutamine -> 4-amino-4-deoxychorismate + L-Glutamate  (cytosol)
   Genes: PP_2329

123. 4-aminobenzoate synthase (ADCL), EC 4.1.3.38
   4-amino-4-deoxychorismate -> 4-Aminobenzoate + H+ + Pyruvate  (cytosol)
   Genes: PP_1917

124. 1-deoxy-D-xylulose 5-phosphate synthase (DXPS), EC 2.2.1.7
   Glyceraldehyde 3-phosphate + H+ + Pyruvate -> CO2 + 1-deoxy-D-xylulose 5-phosphate  (cytosol)
   Genes: PP_0527

125. Pyridoxine 5'-phosphate synthase (PDX5PS)
   1-deoxy-D-xylulose 5-phosphate + NAD+ + O-Phospho-4-hydroxy-L-threonine -> CO2 + H+ + 2 H2O + NADH + Pyridoxine 5'-phosphate + Phosphate  (cytosol)
   Genes: PP_0402 and PP_1436

126. Thiazole phosphate synthesis (THZPSN)
   ATP C10H12N5O13P3 + L-Cysteine + 1-deoxy-D-xylulose 5-phosphate + L-Tyrosine -> 4-Hydroxy-benzyl alcohol + 4-Methyl-5-(2-phosphoethyl)-thiazole + L-Alanine + AMP C10H12N5O7P + CO2 + H+ + H2O + Diphosphate  (cytosol)
   Genes: (PP_0842 and PP_5045 and PP_5104 and PP_5105) or (PP_2435 and PP_5045 and PP_5104 and PP_5105)

127. 1-deoxy-D-xylulose reductoisomerase (DXPRIi), EC 1.1.1.267
   1-deoxy-D-xylulose 5-phosphate + H+ + NADPH -> 2-C-methyl-D-erythritol 4-phosphate + NADP+  (cytosol)
   Genes: PP_1597

128. 2-C-methyl-D-erythritol 4-phosphate cytidylyltransferase (MEPCT), EC 2.7.7.60
   2-C-methyl-D-erythritol 4-phosphate + CTP C9H12N3O14P3 + H+ -> 4-(cytidine 5'-diphospho)-2-C-methyl-D-erythritol + Diphosphate  (cytosol)
   Genes: PP_1614

129. 4-(cytidine 5'-diphospho)-2-C-methyl-D-erythritol kinase (CDPMEK), EC 2.7.1.148
   4-(cytidine 5'-diphospho)-2-C-methyl-D-erythritol + ATP C10H12N5O13P3 -> 2-phospho-4-(cytidine 5'-diphospho)-2-C-methyl-D-erythritol + ADP C10H12N5O10P2 + H+  (cytosol)
   Genes: PP_0723

130. Dihydrofolate synthase (DHFS), EC 6.3.2.12, 6.3.2.17
   ATP C10H12N5O13P3 + Dihydropteroate + L-Glutamate -> ADP C10H12N5O10P2 + 7,8-Dihydrofolate + H+ + Phosphate  (cytosol)
   Genes: PP_1997

131. Glutamyl-tRNA synthetase (GLUTRS), EC 6.1.1, 6.1.1.17, 6.1.1.24
   ATP C10H12N5O13P3 + L-Glutamate + TRNA (Glu) -> AMP C10H12N5O7P + L-Glutamyl-tRNA(Glu) + Diphosphate  (cytosol)
   Genes: PP_1977

132. Glutamyl-tRNA reductase (GLUTRR), EC 1.2.1.70
   L-Glutamyl-tRNA(Glu) + H+ + NADPH -> L-Glutamate 1-semialdehyde + NADP+ + TRNA (Glu)  (cytosol)
   Genes: PP_0732

133. Glutamate-1-semialdehyde aminotransferase (G1SAT), EC 5.4.3.8
   L-Glutamate 1-semialdehyde <-> 5-Amino-4-oxopentanoate  (cytosol)
   Genes: PP_4784

134. Porphobilinogen synthase (PPBNGS), EC 4.2.1.24
   2 5-Amino-4-oxopentanoate -> H+ + 2 H2O + Porphobilinogen  (cytosol)
   Genes: PP_2913 or PP_3322

135. Hydroxymethylbilane synthase (HMBS), EC 2.5.1.61, 4.3.1.8
   H2O + 4 Porphobilinogen -> Hydroxymethylbilane + 4 Ammonium  (cytosol)
   Genes: PP_0186

136. Uroporphyrinogen-III synthase (UPP3S), EC 4.2.1.75
   Hydroxymethylbilane -> H2O + Uroporphyrinogen III  (cytosol)
   Genes: PP_0187

137. Uroporphyrinogen methyltransferase (UPP3MT), EC 2.1.1.107
   2 S-Adenosyl-L-methionine + Uroporphyrinogen III -> 2 S-Adenosyl-L-homocysteine + Dihydrosirohydrochlorin + H+  (cytosol)
   Genes: PP_0188 or PP_2090 or PP_3999

138. Sirohydrochlorin dehydrogenase (NAD) (SHCHD2), EC 1.3.1.76
   Dihydrosirohydrochlorin + NAD+ -> H+ + NADH + Sirohydrochlorin  (cytosol)
   Genes: PP_3999

139. Uroporphyrinogen decarboxylase (uroporphyrinogen III) (UPPDC1), EC 4.1.1.37
   4 H+ + Uroporphyrinogen III -> 4 CO2 + Coproporphyrinogen III  (cytosol)
   Genes: PP_5074

140. Oxygen Independent coproporphyrinogen-III oxidase (CPPPGO2), EC 1.3.98.3, 1.3.99.22
   2 S-Adenosyl-L-methionine + Coproporphyrinogen III -> 2 CO2 + 2 5'-Deoxyadenosine + 2 L-Methionine + Protoporphyrinogen IX  (cytosol)
   Genes: PP_4264

141. Protoporphyrinogen oxidase (aerobic) (PPPGO), EC 1.3.3.4
   1.5 O2 + Protoporphyrinogen IX -> 3 H2O + Protoporphyrin  (cytosol)
   Genes: PP_0189

142. Coproporphyrinogen oxidase (O2 required) (CPPPGO), EC 1.3.3.3
   Coproporphyrinogen III + 2 H+ + O2 -> 2 CO2 + 2 H2O + Protoporphyrinogen IX  (cytosol)
   Genes: PP_0073

143. O-Phospho-4-hydroxy-L-threonine:2-oxoglutarate aminotransferase (OHPBAT), EC 2.6.1.52
   L-Glutamate + 2-Oxo-3-hydroxy-4-phosphobutanoate <-> 2-Oxoglutarate + O-Phospho-4-hydroxy-L-threonine  (cytosol)
   Genes: PP_1768

144. 4-Hydroxy-L-threonine synthase (4HTHRS), EC 4.2.3, 4.2.3.1
   H2O + O-Phospho-4-hydroxy-L-threonine -> 4-Hydroxy-L-threonine + Phosphate  (cytosol)
   Genes: PP_0662 or PP_1471

145. Adenosylcobyric acid synthase (glutamine-hydrolysing) (ADCYRS), EC 6.3.5.10
   Adenosyl cobyrinate diamide + 4 ATP C10H12N5O13P3 + 4 L-Glutamine + 4 H2O -> Adenosyl-cobyric acid + 4 ADP C10H12N5O10P2 + 4 L-Glutamate + 4 H+ + 4 Phosphate  (cytosol)
   Genes: PP_1677

146. Chorismate pyruvate lyase (CHRPL), EC 4.1.3.40
   Chorismate -> 4-Hydroxybenzoate + Pyruvate  (cytosol)
   Genes: PP_5317

147. Cyclic pyranopterin monophosphate synthase (CPMPS), EC 4.1.99.18
   GTP C10H12N5O14P3 + H2O -> Cyclic pyranopterin monophosphate + Diphosphate  (cytosol)
   Genes: (PP_1292 and PP_1969) or (PP_1292 and PP_2482) or (PP_1292 and PP_4597)

148. 3,4-Dihydroxy-2-butanone-4-phosphate synthase (DB4PS), EC 4.1.99.12
   D-Ribulose 5-phosphate -> 3,4-dihydroxy-2-butanone 4-phosphate + Formate + H+  (cytosol)
   Genes: PP_0516 or PP_0530 or PP_3813

149. Erythrose 4-phosphate dehydrogenase (E4PD), EC 1.2.1.72
   D-Erythrose 4-phosphate + H2O + NAD+ <-> 4-Phospho-D-erythronate + 2 H+ + NADH  (cytosol)
   Genes: PP_4964

150. Erythronate 4-phosphate (4per) dehydrogenase (PERD), EC 1.1.1.290
   4-Phospho-D-erythronate + NAD+ <-> H+ + NADH + 2-Oxo-3-hydroxy-4-phosphobutanoate  (cytosol)
   Genes: PP_2117

Genes: PP_1183, PP_4984, PP_4922, PP_0363, PP_0514, PP_1426, PP_1672, PP_1226, PP_2160, PP_1225, PP_0723, PP_4264, PP_5132, PP_1997, PP_4632, PP_0392, PP_0528, PP_0606, PP_1765, PP_1616, PP_0744, PP_0602, PP_2764, PP_4646, PP_4784, PP_1656, PP_5302, PP_0732, PP_1977, PP_3819, PP_3535, PP_4659, PP_4993, PP_1823, PP_2512, PP_3324, PP_0516, PP_0522, PP_3813, PP_5216, PP_5318, PP_0110, PP_0816, PP_0186, PP_4782, PP_0842, PP_0843, PP_2435, PP_0844, PP_0565, PP_4801, PP_4800, PP_0365, PP_0853, PP_1625, PP_1614, PP_1293, PP_2123, PP_3457, PP_4699, PP_2122, PP_4600, PP_1294, PP_0735, PP_4029, PP_2012, PP_4869, PP_4868, PP_4810, PP_1628, PP_2460, PP_1679, PP_0787, PP_0687, PP_1602, PP_1914, PP_4379, PP_4545, PP_1768, PP_4700, PP_5011, PP_0427, PP_5197, PP_5199, PP_0548, PP_5213, PP_5013, PP_4175, PP_1129, PP_0402, PP_1436, PP_2117, PP_0364, PP_0438, PP_2913, PP_3322, PP_5285, PP_0189, PP_5123, PP_5357, PP_1231, PP_0515, PP_2916, PP_0517, PP_1680, PP_1528, PP_1529, PP_1617, PP_3999, PP_5100, PP_5045, PP_5104, PP_5105, PP_0519, PP_4783, PP_1595, PP_0188, PP_2090, PP_0187, PP_5074, PP_1678, PP_1917, PP_2329, PP_1677, PP_1681, PP_0362, PP_5317, PP_2341, PP_1292, PP_1969, PP_2482, PP_4597, PP_0073, PP_0530, PP_0366, PP_0631, PP_1351, PP_2325, PP_2998, PP_1597, PP_0527, PP_4964, PP_0662, PP_1471